Aliivibrio_sp_A26_bc70_testmultiplegenomes (TheMEMOLab/SalmonMicrobialGenomeAtlas_SMGA): Pentose phosphate pathway
Organism: an organism or community that the file does not name
17 reactions and 19 genes.
The model file names no subsystems; reactions are grouped by the subsystem or pathway that their identifiers have in BiGG, VMH, KEGG or MetaCyc, so a group may be only a fragment of its pathway.

- ATP + D-Ribose → H+ + ADP + Alpha-D-Ribose 5-phosphate in the cytosol. ATP D ribose 5 phosphotransferase (EC 2.7.1.15), encoded by Aliivibrio_sp._A26_bc70__testmultiplegenomes.RAST.CDS.1333.
- ATP + Alpha-D-Ribose 5-phosphate ⇌ H+ + AMP + 5-Phospho-alpha-D-ribose 1-diphosphate in the cytosol. ATP D ribose 5 phosphate diphosphotransferase (EC 2.7.6.1), encoded by Aliivibrio_sp._A26_bc70__testmultiplegenomes.RAST.CDS.2099.
- Alpha-D-Ribose 5-phosphate ⇌ D-Ribulose 5-phosphate in the cytosol. D ribose 5 phosphate aldose ketose isomerase (EC 5.3.1.6), encoded by Aliivibrio_sp._A26_bc70__testmultiplegenomes.RAST.CDS.610.
- D-Ribulose 5-phosphate ⇌ D-Xylulose 5-phosphate in the cytosol. D Ribulose 5 phosphate 3 epimerase (EC 5.1.3.1), encoded by Aliivibrio_sp._A26_bc70__testmultiplegenomes.RAST.CDS.401.
- Glyceraldehyde 3-phosphate + Sedoheptulose 7-phosphate ⇌ Alpha-D-Ribose 5-phosphate + D-Xylulose 5-phosphate in the cytosol. Sedoheptulose 7 phosphate D glyceraldehyde 3 phosphate glycolaldehyde transferase (EC 2.2.1.1), encoded by Aliivibrio_sp._A26_bc70__testmultiplegenomes.RAST.CDS.569 or Aliivibrio_sp._A26_bc70__testmultiplegenomes.RAST.CDS.3297.
- Alpha-D-Ribose 1-phosphate ⇌ Alpha-D-Ribose 5-phosphate in the cytosol. D Ribose 1 5 phosphomutase (EC 5.4.2.2, 5.4.2.7), encoded by Aliivibrio_sp._A26_bc70__testmultiplegenomes.RAST.CDS.2379.
- ATP + 2-Dehydro-3-deoxy-D-gluconate → H+ + ADP + 2-Dehydro-3-deoxy-D-gluconate 6-phosphate in the cytosol. ATP 2 dehydro 3 deoxy D gluconate 6 phosphotransferase (EC 2.7.1.178, 2.7.1.45), encoded by Aliivibrio_sp._A26_bc70__testmultiplegenomes.RAST.CDS.2858 or Aliivibrio_sp._A26_bc70__testmultiplegenomes.RAST.CDS.3031.
- 2-Dehydro-3-deoxy-D-gluconate 6-phosphate → Pyruvate + Glyceraldehyde 3-phosphate in the cytosol. 2 dehydro 3 deoxy D gluconate 6 phosphate D glyceraldehyde 3 phosphate lyase (EC 4.1.2.-, 4.1.2.14), encoded by Aliivibrio_sp._A26_bc70__testmultiplegenomes.RAST.CDS.25 or Aliivibrio_sp._A26_bc70__testmultiplegenomes.RAST.CDS.2859 or Aliivibrio_sp._A26_bc70__testmultiplegenomes.RAST.CDS.1577 or Aliivibrio_sp._A26_bc70__testmultiplegenomes.RAST.CDS.3032.
- 2-Deoxy-D-ribose 5-phosphate ⇌ Acetaldehyde + Glyceraldehyde 3-phosphate in the cytosol. 2 deoxy D ribose 5 phosphate acetaldehyde lyase D glyceraldehyde 3 phosphate forming (EC 4.1.2.4), encoded by Aliivibrio_sp._A26_bc70__testmultiplegenomes.RAST.CDS.2381.
- Glyceraldehyde 3-phosphate + Sedoheptulose 7-phosphate ⇌ D-Fructose 6-phosphate + D-Erythrose 4-phosphate in the cytosol. sedoheptulose 7 phosphate D glyceraldehyde 3 phosphate glyceronetransferase (EC 2.2.1.2), encoded by Aliivibrio_sp._A26_bc70__testmultiplegenomes.RAST.CDS.3298.
- ATP + D-Gluconate → H+ + ADP + 6-Phospho-D-gluconate in the cytosol. ATP D Gluconate 6 phosphotransferase (EC 2.7.1.12), encoded by Aliivibrio_sp._A26_bc70__testmultiplegenomes.RAST.CDS.1579.
- NADP+ + 6-Phospho-D-gluconate → CO2 + NADPH + D-Ribulose 5-phosphate in the cytosol. 6 phospho D gluconate NADP plus 2 oxidoreductase decarboxylating (EC 1.1.1.351, 1.1.1.44), encoded by Aliivibrio_sp._A26_bc70__testmultiplegenomes.RAST.CDS.3647 or Aliivibrio_sp._A26_bc70__testmultiplegenomes.RAST.CDS.3647.
- 6-Phospho-D-gluconate → H2O + 2-Dehydro-3-deoxy-D-gluconate 6-phosphate in the cytosol. 6 Phospho D gluconate hydro lyase2 dehydro 3 deoxy 6 phospho D gluconate forming (EC 4.2.1.12), encoded by Aliivibrio_sp._A26_bc70__testmultiplegenomes.RAST.CDS.1580.
- 6-Phospho-D-gluconate → H2O + 2-Dehydro-3-deoxy-D-galactonate 6-phosphate in the cytosol. 6 Phospho D gluconate hydro lyase2 dehydro 3 deoxy 6 phospho D gluconate forming (EC 4.2.1.12), encoded by Aliivibrio_sp._A26_bc70__testmultiplegenomes.RAST.CDS.1580.
- H2O + 6-phospho-D-glucono-1,5-lactone → H+ + 6-Phospho-D-gluconate in the cytosol. 6 Phospho D glucono 1 5 lactone lactonohydrolase (EC 3.1.1.31), encoded by Aliivibrio_sp._A26_bc70__testmultiplegenomes.RAST.CDS.3648.
- 2-Deoxy-D-ribose 1-phosphate ⇌ 2-Deoxy-D-ribose 5-phosphate in the cytosol. 2 deoxy D ribose 1 phosphate 1 5 phosphomutase (EC 5.4.2.7), encoded by Aliivibrio_sp._A26_bc70__testmultiplegenomes.RAST.CDS.2379.
- H+ + ADP + 2-Deoxy-D-ribose 5-phosphate ⇌ ATP + Deoxyribose in the cytosol. R02750 (EC 2.7.1.15), encoded by Aliivibrio_sp._A26_bc70__testmultiplegenomes.RAST.CDS.1333.

Genes: Aliivibrio_sp._A26_bc70__testmultiplegenomes.RAST.CDS.2099, Aliivibrio_sp._A26_bc70__testmultiplegenomes.RAST.CDS.1333, Aliivibrio_sp._A26_bc70__testmultiplegenomes.RAST.CDS.610, Aliivibrio_sp._A26_bc70__testmultiplegenomes.RAST.CDS.2379, Aliivibrio_sp._A26_bc70__testmultiplegenomes.RAST.CDS.2381, Aliivibrio_sp._A26_bc70__testmultiplegenomes.RAST.CDS.3647, Aliivibrio_sp._A26_bc70__testmultiplegenomes.RAST.CDS.401, Aliivibrio_sp._A26_bc70__testmultiplegenomes.RAST.CDS.2858, Aliivibrio_sp._A26_bc70__testmultiplegenomes.RAST.CDS.3031, Aliivibrio_sp._A26_bc70__testmultiplegenomes.RAST.CDS.569, Aliivibrio_sp._A26_bc70__testmultiplegenomes.RAST.CDS.3297, Aliivibrio_sp._A26_bc70__testmultiplegenomes.RAST.CDS.1579, Aliivibrio_sp._A26_bc70__testmultiplegenomes.RAST.CDS.3298, Aliivibrio_sp._A26_bc70__testmultiplegenomes.RAST.CDS.3648, Aliivibrio_sp._A26_bc70__testmultiplegenomes.RAST.CDS.1580, Aliivibrio_sp._A26_bc70__testmultiplegenomes.RAST.CDS.25, Aliivibrio_sp._A26_bc70__testmultiplegenomes.RAST.CDS.2859, Aliivibrio_sp._A26_bc70__testmultiplegenomes.RAST.CDS.1577, Aliivibrio_sp._A26_bc70__testmultiplegenomes.RAST.CDS.3032